Cardiolipin Biosynthesis CL(18:4(6Z,9Z,12Z,15Z)/20:5(5Z,8Z,11Z,14Z,17Z)/20:3(11Z,14Z,17Z)/16:1(9Z)) (SMP0660931)

Organism: Rattus norvegicus
Category: Metabolite Pathway / Metabolic

Description:
Cardiolipin (CL) is an important component of the inner mitochondrial membrane where it constitutes about 20% of the total lipid composition. It is essential for the optimal function of numerous enzymes that are involved in mitochondrial energy metabolism (Wikipedia). Cardiolipin biosynthesis occurs mainly in the mitochondria, but there also exists an alternative synthesis route for CDP-diacylglycerol that takes place in the endoplasmic reticulum. This second route may supplement this pathway. All membrane-localized enzymes are coloured dark green in the image. First, dihydroxyacetone phosphate (or glycerone phosphate) from glycolysis is used by the cytosolic enzyme glycerol-3-phosphate dehydrogenase [NAD(+)] to synthesize sn-glycerol 3-phosphate. Second, the mitochondrial outer membrane enzyme glycerol-3-phosphate acyltransferase esterifies an acyl-group to the sn-1 position of sn-glycerol 3-phosphate to form 1-acyl-sn-glycerol 3-phosphate (lysophosphatidic acid or LPA). Third, the enzyme 1-acyl-sn-glycerol-3-phosphate acyltransferase converts LPA into phosphatidic acid (PA or 1,2-diacyl-sn-glycerol 3-phosphate) by esterifying an acyl-group to the sn-2 position of the glycerol backbone. PA is then transferred to the inner mitochondrial membrane to continue cardiolipin synthesis. Fourth, magnesium-dependent phosphatidate cytidylyltransferase catalyzes the conversion of PA into CDP-diacylglycerol. Fifth, CDP-diacylglycerol--glycerol-3-phosphate 3-phosphatidyltransferase synthesizes phosphatidylglycerophosphate (PGP). Sixth, phosphatidylglycerophosphatase and protein-tyrosine phosphatase dephosphorylates PGP to form phosphatidylglycerol (PG). Last, cardiolipin synthase catalyzes the synthesis of cardiolipin by transferring a phosphatidyl group from a second CDP-diacylglycerol to PG. It requires a divalent metal cation cofactor.

References:
PMID 15057822, PMID 22673903, PMID 15489334, PMID 15632090